AGORA2 Enterococcus faecalis 7330259 5: Drug metabolism
Organism: Enterococcus faecalis 7330259 5
6 reactions and 7 genes.

1. Alkaline Phosphatase (Fostamatinib)
   O2 + R788 (Fostamatinib) → CO2 + H+ + phosphate + R406  (cytosol)
   Genes: 1151202.3.1557.peg

2. Chloramphenicol Microbiota nitroreduction
   Chloramphenicol + H+ + NADPH ⇌ H2O + NADP+ + Nitrosochloramphenicol  (cytosol)
   Genes: 1151202.3.2687.peg

3. Clonazepam Microbiota nitroreduction
   Clonazepam + 3 H+ + 3 NADPH ⇌ 7-Aminoclonazepam + 2 H2O + 3 NADP+  (cytosol)
   Genes: 1151202.3.2687.peg

4. Cytidine Deaminase (Gemcitabine)
   Gemcitabine + H2O + H+ → 2,2-Difluorodeoxyuridine + Ammonium  (cytosol)
   Genes: 1151202.3.2449.peg

5. Cytosine Deaminase (5-Fluorocytosine)
   5-Fluorocytosine + H2O + H+ → 5-Fluorouracil + Ammonium  (cytosol)
   Genes: 1151202.3.10.peg or 1151202.3.2663.peg or 1151202.3.2675.peg or 1151202.3.9.peg

6. Nitrazepam Microbiota nitroreduction
   3 H+ + 3 NADPH + Nitrazepam, Benzalin, Neozepam ⇌ 7-Amino Nitrozepam + 2 H2O + 3 NADP+  (cytosol)
   Genes: 1151202.3.2687.peg